One subsystem of Bacteroides (TobyL98/RP2_gutFBA), a genome-scale metabolic model of Phocaeicola vulgatus ATCC 8482: 10 reactions and 5 genes.

1. arabinotriose arabinosidase
   2 H2O + Arabinotriose → 3 L-arabinose  (extracellular space)
   Genes: 435590.12.peg.1061 or 435590.12.peg.525 or 435590.12.peg.4323

2. Inulin degradation by beta-2->1-fructanase
   29 H2O + Chicory inulin, 30 monosaccharide units (29 fru, 1 glc) on average → D-glucose + 29 D-Fructose  (cytosol)

3. Beta-2-1 fructan degradation, extracellular
   2 H2O + Kestose (2 fru, 1 glc inulin-type fructo-oligosaccharide) → D-glucose + 2 D-Fructose  (extracellular space)

4. Beta-2-1 fructan degradation, extracellular
   4 H2O + Kestopentaose (4 fru, 1 glc inulin-type fructo-oligosaccharide) → D-glucose + 4 D-Fructose  (extracellular space)

5. Beta-2-1 fructan degradation, extracellular
   3 H2O + Kestotetraose (3 fru, 1 glc inulin-type fructo-oligosaccharide) → D-glucose + 3 D-Fructose  (extracellular space)

6. Alpha-galactosidase (EC 3.2.1.22)
   H2O + mannotriose (beta-1,4) ⇌ D-Galactose + Melibiose  (cytosol)
   Genes: 435590.12.peg.796 or 435590.12.peg.786

7. a-galactosidase (stachyose)
   H2O + Stachyose ⇌ D-Galactose + Raffinose  (cytosol)
   Genes: 435590.12.peg.796 or 435590.12.peg.786

8. Raffinose galactohydrolase, EC 3.2.1, 3.2.1.22
   H2O + Raffinose → D-Galactose + Sucrose  (cytosol)
   Genes: 435590.12.peg.796 or 435590.12.peg.786

9. sucrose hydrolyzing enzyme, EC 2.4.1.10, 2.4.1.4, 2.4.1.9
   H2O + Sucrose → D-glucose + D-Fructose  (cytosol)

10. a-galactosidase (melibiose), EC 3.2.1.22
   H2O + Melibiose → D-glucose + D-Galactose  (cytosol)
   Genes: 435590.12.peg.796 or 435590.12.peg.786

Subsystem: Plant polysaccharide degradation